Organism: Saccharomyces cerevisiae
Category: Metabolite Pathway / Metabolic

## Summary
The biosynthesis of cardiolipin (CL) begins in the endoplasmic reticulum. Glycerone phosphate interacts with an NADPH resulting in the release of NADP and glycerol 3-phosphate. Glycerol 3-phosphate reacts with glycerol-3-phosphate O-acyltransferase resulting in the release of 1-acyl-sn-glycerol 3-phosphate (lysophosphatidic acid or LysoPA). The resulting compound reacts with an acyl-CoA via lysophosphatidate acyltransferase, resulting in the release of a phosphatidic acid (PA or 1,2-diacyl-sn-glycerol 3-phosphate). Phosphatidic acid is transported to the mitochondrial outer membrane. Once in, it gets transported into the mitochondrial inner membrane. The phosphatidic acid reacts with cytidine triphosphate through a phosphatidate cytidyltransferase resulting in the release of a CDP-diacylglycerol (CDP-DG). The resulting compound reacts with a glycerol 3-phosphate through a CDP-diacylglycerol-glycerol-3-phosphate 3-phosphatidyltransferase resulting in the release of cytidine monophosphate and phosphatidylglycerophosphate (PGP). PGP reacts with phosphatidylglycerophosphatase GEP4 resulting in the release of phosphatidylglycerol (PG). PG reacts with a CDP-DG through a cardiolipin synthase resulting in the release of CL and cytidine monophosphate. Cardiolipin remodelling begins with the removal of an acyl chain to form 1-monolysocardiolipin (1-MLCL) via the lipase Cld1p. This is followed by the enzyme Taz1p transferring an acyl chain from a phospholipid (e.g. phosphatidylcholine) to reform cardiolipin.

## Proteins
Glycerol-3-phosphate O-acyltransferase 2 (GPT2, P36148); Glycerol-3-phosphate O-acyltransferase 1 (SCT1, P32784); acyl-CoA:lyso-phospholipid acyltransferase (ALE1, Q08548); Probable 1-acyl-sn-glycerol-3-phosphate acyltransferase (SLC1, P33333); Lipase 4 (TGL4, P36165); Lysophosphatidic acid:oleoyl-CoA acyltransferase 1 (LOA1, Q06508); Lipase 5 (TGL5, Q12043); CDP-diacylglycerol--glycerol-3-phosphate 3-phosphatidyltransferase (PGS1, P25578); Phosphatidate cytidylyltransferase, mitochondrial (TAM41, P53230); Phosphatidylglycerophosphatase GEP4, mitochondrial (GEP4, P38812); Protein UPS1, mitochondrial (UPS1, Q05776); Mitochondrial distribution and morphology protein 34 (MDM34, P53083); Phosphatidate cytidylyltransferase (CDS1, P38221); Mitochondrial distribution and morphology protein 35 (MDM35, O60200); Maintenance of mitochondrial morphology protein 1 (MMM1, P41800); Mitochondrial distribution and morphology protein 10 (MDM10, P18409); Mitochondrial distribution and morphology protein 12 (MDM12, Q92328); Cardiolipin synthase (CMP-forming) (CRD1, Q07560); lipase Cldp1 (CENPK1137D_3078, N1P9W4); transacylase Taz1p (CENPK1137D_1833, N1NWI7)

## Metabolites
(2E)-Hexadecenoyl-CoA; 1-MLCL(0:0/16:0/16:0/16:0); 1-palmitoylglycerol 3-phosphate; 2-MLCL(16:0/16:0/16:0/0:0); CDP-DG(14:1(9Z)/14:1(9Z)); CDP-DG(16:1(11Z)/18:1(9Z)); CL(14:1(9Z)/14:1(9Z)/16:1(11Z)/18:1(9Z)); Coenzyme A; Cytidine monophosphate; Cytidine triphosphate; Glycerol 3-phosphate; Glycerone phosphate; Hydrogen Ion; NADP; NADPH; PA(14:1(9Z)/14:1(9Z)); PG(16:0/16:0); PGP(16:0/16:0); Palmityl-CoA; Phosphate; Pyrophosphate; Water

## Steps
1. Hydrogen Ion + Glycerone phosphate + NADPH => NADP + Glycerol 3-phosphate
2. (2E)-Hexadecenoyl-CoA + Glycerol 3-phosphate => Coenzyme A + 1-palmitoylglycerol 3-phosphate; catalysed by Glycerol-3-phosphate O-acyltransferase (GPT2, SCT1)
3. Palmityl-CoA + 1-palmitoylglycerol 3-phosphate => Coenzyme A + PA(14:1(9Z)/14:1(9Z)); catalysed by oleoyl-CoA: lysophosphatidate acyltransferase (LOA1, ALE1, TGL4, SLC1, TGL5)
4. Transport: PA(14:1(9Z)/14:1(9Z)) [Mitochondrial Outer Membrane] => PA(14:1(9Z)/14:1(9Z)) [Inner Membrane]; transporter: Ups1/Mdm35p heterodimer (UPS1, MDM35)
5. Transport: PA(14:1(9Z)/14:1(9Z)) [Endoplasmic Reticulum] => PA(14:1(9Z)/14:1(9Z)) [Mitochondrial Outer Membrane]; transporter: ERMES COMPLEX (MMM1, MDM12, MDM10, MDM34)
6. Cytidine triphosphate + Hydrogen Ion + PA(14:1(9Z)/14:1(9Z)) => CDP-DG(14:1(9Z)/14:1(9Z)) + Pyrophosphate; catalysed by Phosphatidate cytidylyltransferase (CDS1, TAM41); EC 2.7.7.41
7. CDP-DG(14:1(9Z)/14:1(9Z)) + Glycerol 3-phosphate => Cytidine monophosphate + PGP(16:0/16:0) + Hydrogen Ion; catalysed by CDP-diacylglycerol--glycerol-3-phosphate 3-phosphatidyltransferase (PGS1); EC 2.7.8.5
8. Water + PGP(16:0/16:0) => PG(16:0/16:0) + Phosphate; catalysed by Phosphatidylglycerophosphatase GEP4, mitochondrial (GEP4); EC 3.1.3.27
9. PG(16:0/16:0) + CDP-DG(16:1(11Z)/18:1(9Z)) => Cytidine monophosphate + CL(14:1(9Z)/14:1(9Z)/16:1(11Z)/18:1(9Z)) + Hydrogen Ion; catalysed by Cardiolipin synthase (CMP-forming) (CRD1); EC 2.7.8.41
10. CL(14:1(9Z)/14:1(9Z)/16:1(11Z)/18:1(9Z)) => CL(14:1(9Z)/14:1(9Z)/16:1(11Z)/18:1(9Z)) (the change is not specified)
11. CL(14:1(9Z)/14:1(9Z)/16:1(11Z)/18:1(9Z)) => 1-MLCL(0:0/16:0/16:0/16:0); catalysed by lipase Cldp1 (CENPK1137D_3078)
12. 1-MLCL(0:0/16:0/16:0/16:0) => 2-MLCL(16:0/16:0/16:0/0:0)
13. 2-MLCL(16:0/16:0/16:0/0:0) => 2-MLCL(16:0/16:0/16:0/0:0) (the change is not specified)
14. 2-MLCL(16:0/16:0/16:0/0:0) => CL(14:1(9Z)/14:1(9Z)/16:1(11Z)/18:1(9Z)); catalysed by transacylase Taz1p (CENPK1137D_1833)

## References
PMID 8196651, PMID 7961476, PMID 15210723, PMID 7476212, PMID 8789261, PMID 9169874, PMID 11544256, PMID 8196765, PMID 24374639, PMID 7608137, PMID 1332308, PMID 8972579, PMID 8203164

Pathway: Cardiolipin Biosynthesis CL(14:1(9Z)/14:1(9Z)/16:1(11Z)/18:1(9Z)) (SMP0009753, PW010611)